L_lactis_310 (DriesClose/Validation-PaRMMoSaHN): linamarin degradation
Organism: an organism or community that the file does not name
15 reactions and 7 genes.

1. cellobiose glucohydrolase, EC 3.2.1.21
   H2O + CELB => 2 beta-D-Glucose  (cytosol)
   Genes: MAHDIM_01490 or MAHDIM_02715 or MAHDIM_04840 or MAHDIM_07670 or MAHDIM_07930 or MAHDIM_08090 or MAHDIM_09415

2. cellobiose glucohydrolase, EC 3.2.1.21
   H2O + CELB => 2 D-Glucose  (cytosol)
   Genes: MAHDIM_01490 or MAHDIM_02715 or MAHDIM_04840 or MAHDIM_07670 or MAHDIM_07930 or MAHDIM_08090 or MAHDIM_09415

3. beta-glucosidase (methyl-alpha-D-glucoside), EC 3.2.1.21
   H2O + alpha-Methyl-D-glucoside <=> D-Glucose + Methanol  (cytosol)
   Genes: MAHDIM_01490 or MAHDIM_02715 or MAHDIM_04840 or MAHDIM_07670 or MAHDIM_07930 or MAHDIM_08090 or MAHDIM_09415

4. beta-glucosidase, EC 3.2.1.21
   H2O + beta-Methylglucoside <=> D-Glucose + Methanol  (cytosol)
   Genes: MAHDIM_01490 or MAHDIM_02715 or MAHDIM_04840 or MAHDIM_07670 or MAHDIM_07930 or MAHDIM_08090 or MAHDIM_09415

5. beta-D-Glucosyl-2-coumarinate glucohydrolase, EC 3.2.1.21
   H2O + beta-D-Glucosyl-2-coumarinate => D-Glucose + 2-Coumarinate  (cytosol)
   Genes: MAHDIM_01490 or MAHDIM_02715 or MAHDIM_04840 or MAHDIM_07670 or MAHDIM_07930 or MAHDIM_08090 or MAHDIM_09415

6. D-Glucoside glucohydrolase, EC 3.2.1.21
   H2O + D-Glucoside => D-Glucose + ROH  (cytosol)
   Genes: MAHDIM_01490 or MAHDIM_02715 or MAHDIM_04840 or MAHDIM_07670 or MAHDIM_07930 or MAHDIM_08090 or MAHDIM_09415

7. Cyanoglycoside glucohydrolase, EC 3.2.1.21
   H2O + Cyanoglycoside => D-Glucose + Cyanohydrin  (cytosol)
   Genes: MAHDIM_01490 or MAHDIM_02715 or MAHDIM_04840 or MAHDIM_07670 or MAHDIM_07930 or MAHDIM_08090 or MAHDIM_09415

8. cellobiose glucohydrolase, EC 3.2.1.21
   H2O + beta-Cellobiose => 2 beta-D-Glucose  (cytosol)
   Genes: MAHDIM_01490 or MAHDIM_02715 or MAHDIM_04840 or MAHDIM_07670 or MAHDIM_07930 or MAHDIM_08090 or MAHDIM_09415

9. cellobiose glucohydrolase, EC 3.2.1.21
   H2O + alpha-Cellobiose => 2 ALPHA-D-GLUCOSE  (cytosol)
   Genes: MAHDIM_01490 or MAHDIM_02715 or MAHDIM_04840 or MAHDIM_07670 or MAHDIM_07930 or MAHDIM_08090 or MAHDIM_09415

10. Cyanoglycoside glucohydrolase, EC 3.2.1.21
   H2O + Cyanoglycoside => beta-D-Glucose + Cyanohydrin  (cytosol)
   Genes: MAHDIM_01490 or MAHDIM_02715 or MAHDIM_04840 or MAHDIM_07670 or MAHDIM_07930 or MAHDIM_08090 or MAHDIM_09415

11. Cyanoglycoside glucohydrolase, EC 3.2.1.21
   H2O + Cyanoglycoside => Cyanohydrin + ALPHA-D-GLUCOSE  (cytosol)
   Genes: MAHDIM_01490 or MAHDIM_02715 or MAHDIM_04840 or MAHDIM_07670 or MAHDIM_07930 or MAHDIM_08090 or MAHDIM_09415

12. beta-D-Glucosyl-2-coumarinate glucohydrolase, EC 3.2.1.21
   H2O + beta-D-Glucosyl-2-coumarinate => beta-D-Glucose + 2-Coumarinate  (cytosol)
   Genes: MAHDIM_01490 or MAHDIM_02715 or MAHDIM_04840 or MAHDIM_07670 or MAHDIM_07930 or MAHDIM_08090 or MAHDIM_09415

13. beta-D-Glucosyl-2-coumarinate glucohydrolase, EC 3.2.1.21
   H2O + beta-D-Glucosyl-2-coumarinate => 2-Coumarinate + ALPHA-D-GLUCOSE  (cytosol)
   Genes: MAHDIM_01490 or MAHDIM_02715 or MAHDIM_04840 or MAHDIM_07670 or MAHDIM_07930 or MAHDIM_08090 or MAHDIM_09415

14. 1,4-beta-D-Glucan glucohydrolase, EC 3.2.1.21
   H2O + Cellulose => beta-D-Glucose  (cytosol)
   Genes: MAHDIM_01490 or MAHDIM_02715 or MAHDIM_04840 or MAHDIM_07670 or MAHDIM_07930 or MAHDIM_08090 or MAHDIM_09415

15. Extracellular cellulose degradation, EC 3.2.1.21
   499 H2O + Cellulose-e0 => 500 D-Glucose  (extracellular space)
   Genes: MAHDIM_01490 or MAHDIM_02715 or MAHDIM_04840 or MAHDIM_07670 or MAHDIM_07930 or MAHDIM_08090 or MAHDIM_09415